Nitrogen cycle - Quillaja saponaria (soapbark tree)
KEGG pathway qsa01310
Organism: Quillaja saponaria (soapbark tree) (Eukaryotes > Plants > Eudicots > Quillaja family)
Projected from a reference pathway through KEGG orthologs, so not all of it need apply to this organism.
Class: Pathway map

This map is essentially the same as map00910 Nitrogen metabolism, but an emphasis here is how chemical compounds are transformed as a biogeochemical cycle and how different microorganisms are involved in specific transformation processes represented by KEGG module M numbers. They include: nitrogen fixation of converting atmospheric nitrogen to ammonia by diazotrophs, such as Rhizobium and Klebsiella, nitrification or oxidation of ammonia to nitrite and nitrate by denitrifying bacteria, such as Nitrosospira, denitrification or reduction of nitrate ultimately to molecular nitrogen by denitrifying bacteria, such as Pseudomonas, dissimilatory nitrate reduction from nitrate to ammonia by many bacteria including Enterobacteria, and annamox or anaerobic ammonium oxidation for conversion of nitrite and ammonium ion directly to molecular nitrogen by certain Planctomycetota. In the nitrogen cycle, eukaryotes are involved only in the energy-consuming assimilatory nitrate reduction. More details of organism groups responsible for each transformation step can be viewed from Taxonomy mapping.

Assimilatory nitrate reduction, nitrate => ammonia (module M00531, complete in this genome):
(1) Nitrate => Nitrite. Nitrite + NAD+ + H2O <=> Nitrate + NADH + H+ (R00794, EC 1.7.1.1, 1.7.1.2). Catalysed by nitrate reductase (NAD(P)H): O6P43_015229. Alternatively: Nitrite + NADP+ + H2O <=> Nitrate + NADPH + H+ (R00796, EC 1.7.1.2, 1.7.1.3). Catalysed by nitrate reductase (NAD(P)H): O6P43_015229.
(2) Nitrite => Ammonia. Ammonia + 2 H2O + 6 Oxidized ferredoxin <=> Nitrite + 6 Reduced ferredoxin + 6 H+ (R00790, EC 1.7.7.1). Catalysed by ferredoxin-nitrite reductase: O6P43_011718, O6P43_031029.

Modules complete in this genome:
  Assimilatory nitrate reduction, nitrate => ammonia (M00531)
